Gut microbiome atlas model msp_1457: Butanoate metabolism
Organism: Fenollaria massiliensis (metagenomic species pangenome msp_1457)
5 reactions.
The model file names no subsystems; reactions are grouped by the subsystem or pathway that their identifiers have in BiGG, VMH, KEGG or MetaCyc, so a group may be only a fragment of its pathway.

1. rxn02527, EC 1.1.1.-
   NADH + H+ + Butanal => NAD + n-Butanol  (cytosol)

2. rxn02528, EC 1.1.1.-
   NADPH + H+ + Butanal <=> NADP + n-Butanol  (cytosol)

3. rxn02768, EC 4.2.1.-
   H2O + Glutaconyl-1-CoA <=> 2-Hydroxyglutaryl-CoA  (cytosol)

4. (E)-Glutaconate CoA-transferase (rxn02810), EC 2.8.3.12
   Acetyl-CoA + 2-Hydroxyglutarate <=> Acetate + 2-Hydroxyglutaryl-CoA  (cytosol)

5. 3-Butyn-1-al:NAD+ oxidoreductase (rxn03468), EC 1.2.1.3
   H2O + NAD + 3-Butyn-1-al => NADH + 2 H+ + 3-Butynoate  (cytosol)